Methane metabolism in Spiroplasma eriocheiris
Subsystem of KBase model GCF_001029265.1, a genome-scale metabolic model of Spiroplasma eriocheiris. It holds 3 reactions and 4 genes.
The model file names no subsystems; reactions are grouped by the subsystem or pathway that their identifiers have in BiGG, VMH, KEGG or MetaCyc, so a group may be only a fragment of its pathway.

1. ATP:D-fructose-6-phosphate 1-phosphotransferase, EC 2.7.1.11
   ATP + D-fructose-6-phosphate <=> ADP + H+ + D-fructose-1,6-bisphosphate  (cytosol)
   Genes: SERIO_RS03660

2. D-Fructose-1,6-bisphosphate 1-phosphohydrolase, EC 3.1.3.11
   H2O + D-fructose-1,6-bisphosphate => Phosphate + D-fructose-6-phosphate  (cytosol)
   Genes: SERIO_RS00815

3. D-fructose-1,6-bisphosphate D-glyceraldehyde-3-phosphate-lyase (glycerone-phosphate-forming), EC 4.1.2.13
   D-fructose-1,6-bisphosphate <=> Glycerone-phosphate + Glyceraldehyde3-phosphate  (cytosol)
   Genes: SERIO_RS00230 and SERIO_RS06080

Genes: SERIO_RS03660, SERIO_RS00815, SERIO_RS00230, SERIO_RS06080